# Metabolic pathways - Escherichia coli O83:H1 NRG 857C (AIEC) (part 10 of 10)
KEGG pathway eln01100
Organism: Escherichia coli O83:H1 NRG 857C (AIEC) (Prokaryotes > Bacteria > Enterobacteria > Escherichia)
The steps and any description are KEGG's general ones. This genome's genes are matched to them by orthology.

Further reactions:
- Deoxyuridine <=> dUMP. dUMP + H2O <=> Deoxyuridine + Orthophosphate (R02102, EC 3.1.3.5, 3.1.3.89, 3.1.3.-). Catalysed by 5'-nucleotidase: NRG857_03000; 5'/3'-nucleotidase: surE; 5'-deoxynucleotidase: NRG857_11600; pyrimidine 5'-nucleotidase: NRG857_22110; 5'-nucleotidase / UDP-sugar diphosphatase: ushA.
- Deoxyuridine <=> Uracil. Deoxyuridine + Orthophosphate <=> Uracil + 2-Deoxy-D-ribose 1-phosphate (R02484, EC 2.4.2.3, 2.4.2.4, 2.4.2.1). Catalysed by uridine phosphorylase: NRG857_19105; thymidine phosphorylase: deoA; purine-nucleoside phosphorylase: NRG857_12065; purine-nucleoside phosphorylase: deoD.
- (R)-Lactaldehyde <=> Methylglyoxal. (R)-Lactaldehyde + NAD+ <=> Methylglyoxal + NADH + H+ (R02527, EC 1.1.1.79). Catalysed by glyoxylate/hydroxypyruvate reductase: NRG857_04980.
- (R)-S-Lactoylglutathione <=> Methylglyoxal. (R)-S-Lactoylglutathione <=> Glutathione + Methylglyoxal (R02530, EC 4.4.1.5). Catalysed by lactoylglutathione lyase: NRG857_08275.
- Mannitol <=> D-Mannitol 1-phosphate. Protein N(pi)-phospho-L-histidine + Mannitol <=> Protein histidine + D-Mannitol 1-phosphate (R02704, EC 2.7.1.197). Catalysed by mannitol PTS system EIIA component: cmtB (NRG857_14410); mannitol PTS system EIICBA or EIICB component: NRG857_14405, NRG857_17890.
- beta-D-Fructose 6-phosphate <=> alpha-D-Glucose 6-phosphate. alpha-D-Glucose 6-phosphate <=> beta-D-Fructose 6-phosphate (R02740, EC 5.3.1.9). Catalysed by glucose-6-phosphate isomerase: pgi.
- 2-Deoxy-D-ribose 1-phosphate <=> 2-Deoxy-D-ribose 5-phosphate (R02749, EC 5.4.2.7). Catalysed by phosphopentomutase: NRG857_16730, NRG857_22165.
- 2-Deoxy-D-ribose 5-phosphate <=> D-Glyceraldehyde 3-phosphate. 2-Deoxy-D-ribose 5-phosphate <=> D-Glyceraldehyde 3-phosphate + Acetaldehyde (R01066, EC 4.1.2.4). Catalysed by deoxyribose-phosphate aldolase: NRG857_22155.
- 2-Deoxy-D-ribose 5-phosphate <=> Deoxyribose. 2-Deoxy-D-ribose 5-phosphate + ADP <=> Deoxyribose + ATP (R02750, EC 2.7.1.15). Catalysed by ribokinase: NRG857_18685.
- 3-Oxoacyl-[acyl-carrier protein] <=> (3R)-3-Hydroxyacyl-[acyl-carrier protein]. (3R)-3-Hydroxyacyl-[acyl-carrier protein] + NADP+ <=> 3-Oxoacyl-[acyl-carrier protein] + NADPH + H+ (R02767, EC 1.1.1.100). Catalysed by 3-oxoacyl-[acyl-carrier protein] reductase: fabG.
- (3R)-3-Hydroxyacyl-[acyl-carrier protein] <=> trans-2,3-Dehydroacyl-[acyl-carrier protein]. (3R)-3-Hydroxyacyl-[acyl-carrier protein] <=> trans-2,3-Dehydroacyl-[acyl-carrier protein] + H2O (R10208, EC 4.2.1.59). Catalysed by 3-hydroxyacyl-[acyl-carrier protein] dehydratase / trans-2-decenoyl-[acyl-carrier protein] isomerase: NRG857_04335; 3-hydroxyacyl-[acyl-carrier-protein] dehydratase: fabZ.
- UDP-N-acetylmuramoyl-L-alanine <=> UDP-N-acetylmuramoyl-L-alanyl-D-glutamate. ATP + UDP-N-acetylmuramoyl-L-alanine + D-Glutamate <=> ADP + Orthophosphate + UDP-N-acetylmuramoyl-L-alanyl-D-glutamate (R02783, EC 6.3.2.9). Catalysed by UDP-N-acetylmuramoylalanine--D-glutamate ligase: murD (NRG857_00450).
- UDP-N-acetylmuramoyl-L-alanyl-gamma-D-glutamyl-L-lysine <=> UDPMurNAc(oyl-L-Ala-D-gamma-Glu-L-Lys-D-Ala-D-Ala). ATP + UDP-N-acetylmuramoyl-L-alanyl-gamma-D-glutamyl-L-lysine + D-Alanyl-D-alanine <=> ADP + Orthophosphate + UDPMurNAc(oyl-L-Ala-D-gamma-Glu-L-Lys-D-Ala-D-Ala) (R04573, EC 6.3.2.10). Catalysed by UDP-N-acetylmuramoyl-tripeptide--D-alanyl-D-alanine ligase: murF.
- UDPMurNAc(oyl-L-Ala-D-gamma-Glu-L-Lys-D-Ala-D-Ala) <=> MurAc(oyl-L-Ala-D-gamma-Glu-L-Lys-D-Ala-D-Ala)-diphospho-undecaprenol. UDPMurNAc(oyl-L-Ala-D-gamma-Glu-L-Lys-D-Ala-D-Ala) + di-trans,poly-cis-Undecaprenyl phosphate <=> UMP + MurAc(oyl-L-Ala-D-gamma-Glu-L-Lys-D-Ala-D-Ala)-diphospho-undecaprenol (R05629, EC 2.7.8.13). Catalysed by phospho-N-acetylmuramoyl-pentapeptide-transferase: mraY.
- MurAc(oyl-L-Ala-D-gamma-Glu-L-Lys-D-Ala-D-Ala)-diphospho-undecaprenol <=> Undecaprenyl-diphospho-N-acetylmuramoyl-(N-acetylglucosamine)-L-alanyl-gamma-D-glutamyl-L-lysyl-D-alanyl-D-alanine. MurAc(oyl-L-Ala-D-gamma-Glu-L-Lys-D-Ala-D-Ala)-diphospho-undecaprenol + UDP-N-acetyl-alpha-D-glucosamine <=> Undecaprenyl-diphospho-N-acetylmuramoyl-(N-acetylglucosamine)-L-alanyl-gamma-D-glutamyl-L-lysyl-D-alanyl-D-alanine + UDP (R05662, EC 2.4.1.227). Catalysed by UDP-N-acetylglucosamine--N-acetylmuramyl-(pentapeptide) pyrophosphoryl-undecaprenol N-acetylglucosamine transferase: murG.
- XTP <=> Xanthosine 5'-phosphate. XTP + H2O <=> Xanthosine 5'-phosphate + Diphosphate (R02720, EC 3.6.1.66). Catalysed by XTP/dITP diphosphohydrolase: NRG857_14510.
- L-Sorbose <=> Sorbose 1-phosphate. Protein N(pi)-phospho-L-histidine + L-Sorbose <=> Protein histidine + Sorbose 1-phosphate (R04076, EC 2.7.1.206). Catalysed by sorbose PTS system EIIA component: NRG857_20080; sorbose PTS system EIIB component: NRG857_20075; sorbose PTS system EIIC component: NRG857_20070; sorbose PTS system EIID component: NRG857_20065.
- Pantetheine <=> Pantetheine 4'-phosphate. ATP + Pantetheine <=> ADP + Pantetheine 4'-phosphate (R02971, EC 2.7.1.33). Catalysed by type I pantothenate kinase: NRG857_19855.
- 3-Mercaptolactate <=> Mercaptopyruvate. 3-Mercaptolactate + NAD+ <=> Mercaptopyruvate + NADH + H+ (R03104, EC 1.1.1.27). Catalysed by L-lactate dehydrogenase: NRG857_20285.
- UDP-N-acetylmuramoyl-L-alanine <=> UDP-N-acetylmuramate. ATP + UDP-N-acetylmuramate + L-Alanine <=> ADP + Orthophosphate + UDP-N-acetylmuramoyl-L-alanine (R03193, EC 6.3.2.8). Catalysed by UDP-N-acetylmuramate--alanine ligase: murC (NRG857_00465).
- O-Acetyl-L-homoserine <=> L-Cystathionine. O-Acetyl-L-homoserine + L-Cysteine <=> L-Cystathionine + Acetate (R03217, EC 2.5.1.48). Catalysed by cystathionine gamma-synthase: NRG857_19665.
- Pseudouridine <=> Pseudouridine 5'-phosphate. ATP + Pseudouridine <=> ADP + Pseudouridine 5'-phosphate (R03315, EC 2.7.1.83). Catalysed by pseudouridine kinase: NRG857_10995.
- (R)-3-(4-Hydroxyphenyl)lactate <=> 3-(4-Hydroxyphenyl)pyruvate. (R)-3-(4-Hydroxyphenyl)lactate + NAD+ <=> 3-(4-Hydroxyphenyl)pyruvate + NADH + H+ (R03337, EC 1.1.1.237). Catalysed by hydroxycarboxylate dehydrogenase B: NRG857_03580.
- (R)-3-(4-Hydroxyphenyl)lactate <=> 3-(4-Hydroxyphenyl)pyruvate. (R)-3-(4-Hydroxyphenyl)lactate + NADP+ <=> 3-(4-Hydroxyphenyl)pyruvate + NADPH + H+ (R03339, EC 1.1.1.237). Catalysed by hydroxycarboxylate dehydrogenase B: NRG857_03580.
- 2',3'-Cyclic AMP <=> 3'-AMP. 2',3'-Cyclic AMP + H2O <=> 3'-AMP (R03537, EC 3.1.4.16). Catalysed by 2',3'-cyclic-nucleotide 2'-phosphodiesterase / 3'-nucleotidase: cpdB (NRG857_21450).
- 3'-AMP <=> Adenosine. 3'-AMP + H2O <=> Adenosine + Orthophosphate (R01562, EC 3.1.3.6). Catalysed by 2',3'-cyclic-nucleotide 2'-phosphodiesterase / 3'-nucleotidase: cpdB; 5'/3'-nucleotidase: surE.
- 2',3'-Cyclic UMP <=> 3'-UMP. 2',3'-Cyclic UMP + H2O <=> 3'-UMP (R03538, EC 3.1.4.16). Catalysed by 2',3'-cyclic-nucleotide 2'-phosphodiesterase / 3'-nucleotidase: cpdB.
- 3'-UMP <=> Uridine. 3'-UMP + H2O <=> Uridine + Orthophosphate (R01877, EC 3.1.3.6). Catalysed by 2',3'-cyclic-nucleotide 2'-phosphodiesterase / 3'-nucleotidase: cpdB; 5'/3'-nucleotidase: surE.
- Carbamate <=> Carbamoyl phosphate. ATP + Carbamate <=> ADP + Carbamoyl phosphate (R01395, EC 2.7.2.2, 6.3.5.5). Catalysed by carbamate kinase: NRG857_01585, NRG857_02465, NRG857_14105, NRG857_19070, NRG857_21620; carbamoyl-phosphate synthase large subunit: carB; carbamoyl-phosphate synthase small subunit: NRG857_00170.
- D-Allose <=> D-Allose 6-phosphate. ATP + D-Allose <=> ADP + D-Allose 6-phosphate (R03576, EC 2.7.1.55). Catalysed by allose kinase: NRG857_20490.
- D-Allose 6-phosphate <=> D-Allulose 6-phosphate (R09030, EC 5.3.1.6). Catalysed by ribose 5-phosphate isomerase B: NRG857_10090, NRG857_20520.
- D-Allulose 6-phosphate <=> D-Fructose 6-phosphate (R09031, EC 5.1.3.-). Catalysed by D-allulose-6-phosphate 3-epimerase: NRG857_20495.
- L-Selenocysteine <=> L-Alanine + Hydrogen selenide. L-Selenocysteine + Reduced acceptor <=> Hydrogen selenide + L-Alanine + Acceptor (R03599, EC 4.4.1.16). Catalysed by cysteine desulfurase / selenocysteine lyase: NRG857_08415.
- Hydrogen selenide <=> Selenophosphoric acid. ATP + Hydrogen selenide + H2O <=> AMP + Selenophosphoric acid + Orthophosphate (R03595, EC 2.7.9.3). Catalysed by selenide, water dikinase: NRG857_08835.
- Selenophosphoric acid <=> L-Selenocysteinyl-tRNA(Sec). L-Seryl-tRNA(Sec) + Selenophosphoric acid <=> L-Selenocysteinyl-tRNA(Sec) + Orthophosphate (R08219, EC 2.9.1.1). Catalysed by L-seryl-tRNA(Ser) seleniumtransferase: NRG857_17870.
- Linoleate <=> Phosphatidylcholine. Phosphatidylcholine + H2O <=> 1-Acyl-sn-glycero-3-phosphocholine + Linoleate (R07064, EC 3.1.1.4). Catalysed by phospholipase A1/A2: NRG857_18965.
- Glutaminyl-tRNA <=> L-Glutamine. ATP + L-Glutamine + tRNA(Gln) <=> AMP + Diphosphate + Glutaminyl-tRNA (R03652, EC 6.1.1.18). Catalysed by glutaminyl-tRNA synthetase: NRG857_03070.
- Phylloquinone <=> Phylloquinol. Phylloquinone + NADH + H+ <=> Phylloquinol + NAD+ (R03816, EC 1.6.5.2). Catalysed by NAD(P)H dehydrogenase (quinone): NRG857_04870, NRG857_13430; NAD(P)H dehydrogenase (quinone): NRG857_21440.
- 2',3'-Cyclic CMP <=> 3'-CMP. 2',3'-Cyclic CMP + H2O <=> 3'-CMP (R03929, EC 3.1.4.16). Catalysed by 2',3'-cyclic-nucleotide 2'-phosphodiesterase / 3'-nucleotidase: cpdB.
- 3'-CMP <=> Cytidine. 3'-CMP + H2O <=> Cytidine + Orthophosphate (R02370, EC 3.1.3.6). Catalysed by 2',3'-cyclic-nucleotide 2'-phosphodiesterase / 3'-nucleotidase: cpdB; 5'/3'-nucleotidase: surE.
- 3-Hydroxyisovaleryl-CoA <=> 3-Methylcrotonyl-CoA. 3-Hydroxyisovaleryl-CoA <=> 3-Methylcrotonyl-CoA + H2O (R04137, EC 4.2.1.17). Catalysed by 3-hydroxyacyl-CoA dehydrogenase / enoyl-CoA hydratase / 3-hydroxybutyryl-CoA epimerase: fadJ; 3-hydroxyacyl-CoA dehydrogenase / enoyl-CoA hydratase / 3-hydroxybutyryl-CoA epimerase / enoyl-CoA isomerase: fadB.
- alpha-D-Galactosyl-(1->4)-beta-D-galactosyl-(1->4)-beta-D-glucosyl-(1<->1)-ceramide <=> Lactosylceramide. alpha-D-Galactosyl-(1->4)-beta-D-galactosyl-(1->4)-beta-D-glucosyl-(1<->1)-ceramide + H2O <=> D-Galactose + Lactosylceramide (R03618, EC 3.2.1.22). Catalysed by alpha-galactosidase: NRG857_20665.
- (2S,3S)-3-Hydroxy-2-methylbutanoyl-CoA <=> 2-Methylacetoacetyl-CoA. (2S,3S)-3-Hydroxy-2-methylbutanoyl-CoA + NAD+ <=> 2-Methylacetoacetyl-CoA + NADH + H+ (R04203, EC 1.1.1.35). Catalysed by 3-hydroxyacyl-CoA dehydrogenase / enoyl-CoA hydratase / 3-hydroxybutyryl-CoA epimerase: fadJ; 3-hydroxyacyl-CoA dehydrogenase / enoyl-CoA hydratase / 3-hydroxybutyryl-CoA epimerase / enoyl-CoA isomerase: fadB.
- (2S,3S)-3-Hydroxy-2-methylbutanoyl-CoA <=> 2-Methylbut-2-enoyl-CoA. (2S,3S)-3-Hydroxy-2-methylbutanoyl-CoA <=> 2-Methylbut-2-enoyl-CoA + H2O (R04204, EC 4.2.1.17). Catalysed by 3-hydroxyacyl-CoA dehydrogenase / enoyl-CoA hydratase / 3-hydroxybutyryl-CoA epimerase: fadJ; 3-hydroxyacyl-CoA dehydrogenase / enoyl-CoA hydratase / 3-hydroxybutyryl-CoA epimerase / enoyl-CoA isomerase: fadB.
- L-Selenocysteine <=> L-Selenocystathionine. O-Phosphorylhomoserine + L-Selenocysteine <=> L-Selenocystathionine + Orthophosphate (R04944, EC 2.5.1.48). Catalysed by cystathionine gamma-synthase: NRG857_19665.
- L-Selenocystathionine <=> Selenohomocysteine. L-Selenocystathionine + H2O <=> Selenohomocysteine + Ammonia + Pyruvate (R04941, EC 4.4.1.13). Catalysed by cysteine-S-conjugate beta-lyase: NRG857_14915; cysteine-S-conjugate beta-lyase: NRG857_08125, NRG857_13900.
- Selenohomocysteine <=> L-Selenomethionine. Selenohomocysteine + 5-Methyltetrahydropteroyltri-L-glutamate <=> L-Selenomethionine + Tetrahydropteroyltri-L-glutamate (R09365, EC 2.1.1.13, 2.1.1.14). Catalysed by 5-methyltetrahydrofolate--homocysteine methyltransferase: metH; 5-methyltetrahydropteroyltriglutamate--homocysteine methyltransferase: NRG857_19005.
- L-Selenomethionine <=> Selenomethionyl-tRNA(Met). ATP + L-Selenomethionine + tRNA(Met) <=> AMP + Diphosphate + Selenomethionyl-tRNA(Met) (R04773, EC 6.1.1.10). Catalysed by methionyl-tRNA synthetase: metG (NRG857_10730).
- L-Selenocysteine <=> L-Selenocystathionine. O-Succinyl-L-homoserine + L-Selenocysteine <=> L-Selenocystathionine + Succinate (R04946, EC 2.5.1.48). Catalysed by cystathionine gamma-synthase: NRG857_19665.
- D-Urobilinogen <=> Bilirubin beta-diglucuronide. Bilirubin beta-diglucuronide + 2 H2O + 3 Reduced acceptor <=> D-Urobilinogen + 2 D-Glucuronate + 3 Acceptor (R04979, EC 3.2.1.31). Catalysed by beta-glucuronidase: NRG857_08100.
- 2',3'-Cyclic GMP <=> Guanosine 3'-phosphate. 2',3'-Cyclic GMP + H2O <=> Guanosine 3'-phosphate (R05135, EC 3.1.4.16). Catalysed by 2',3'-cyclic-nucleotide 2'-phosphodiesterase / 3'-nucleotidase: cpdB.
- Guanosine 3'-phosphate <=> Guanosine. Guanosine 3'-phosphate + H2O <=> Guanosine + Orthophosphate (R02148, EC 3.1.3.6). Catalysed by 2',3'-cyclic-nucleotide 2'-phosphodiesterase / 3'-nucleotidase: cpdB; 5'/3'-nucleotidase: surE.
- trans-3-Chloroallyl aldehyde <=> trans-3-Chloro-2-propene-1-ol. trans-3-Chloro-2-propene-1-ol + NAD+ <=> trans-3-Chloroallyl aldehyde + NADH + H+ (R05233, EC 1.1.1.1). Catalysed by S-(hydroxymethyl)glutathione dehydrogenase / alcohol dehydrogenase: NRG857_01685; acetaldehyde dehydrogenase / alcohol dehydrogenase: NRG857_06370; alcohol dehydrogenase, propanol-preferring: NRG857_07330; alcohol dehydrogenase: NRG857_17860.
- cis-3-Chloroallyl aldehyde <=> cis-3-Chloro-2-propene-1-ol. cis-3-Chloro-2-propene-1-ol + NAD+ <=> cis-3-Chloroallyl aldehyde + NADH + H+ (R05234, EC 1.1.1.1). Catalysed by S-(hydroxymethyl)glutathione dehydrogenase / alcohol dehydrogenase: NRG857_01685; acetaldehyde dehydrogenase / alcohol dehydrogenase: NRG857_06370; alcohol dehydrogenase, propanol-preferring: NRG857_07330; alcohol dehydrogenase: NRG857_17860.
- cis-2-Chloro-4-carboxymethylenebut-2-en-1,4-olide <=> 2-Chloromaleylacetate. cis-2-Chloro-4-carboxymethylenebut-2-en-1,4-olide + H2O <=> 2-Chloromaleylacetate (R05511, EC 3.1.1.45). Catalysed by carboxymethylenebutenolidase: NRG857_19100.
- D-Galactarate <=> 5-Dehydro-4-deoxy-D-glucarate. D-Galactarate <=> 5-Dehydro-4-deoxy-D-glucarate + H2O (R05608, EC 4.2.1.42). Catalysed by galactarate dehydratase: NRG857_15535.
- Reduced riboflavin <=> Riboflavin. Reduced riboflavin + NADP+ <=> Riboflavin + NADPH + H+ (R05707, EC 1.5.1.41). Catalysed by NAD(P)H-flavin reductase: fre.
- D-Sorbitol <=> Sorbitol 6-phosphate. Protein N(pi)-phospho-L-histidine + D-Sorbitol <=> Protein histidine + Sorbitol 6-phosphate (R05820, EC 2.7.1.198). Catalysed by glucitol/sorbitol PTS system EIIA component: NRG857_13230; glucitol/sorbitol PTS system EIIB component: NRG857_13225; glucitol/sorbitol PTS system EIIC component: NRG857_13220.
- Sorbitol 6-phosphate <=> Sorbose 1-phosphate. Sorbitol 6-phosphate + NADP+ <=> Sorbose 1-phosphate + NADPH + H+ (R03234, EC 1.1.1.-). Catalysed by L-sorbose 1-phosphate reductase: NRG857_14400, NRG857_20060.
- Sorbitol 6-phosphate <=> D-Fructose 6-phosphate. Sorbitol 6-phosphate + NAD+ <=> D-Fructose 6-phosphate + NADH + H+ (R07133, EC 1.1.1.140). Catalysed by sorbitol-6-phosphate 2-dehydrogenase: NRG857_13235, NRG857_20085.
- L-Allothreonine <=> Glycine. L-Allothreonine <=> Glycine + Acetaldehyde (R06171, EC 4.1.2.48). Catalysed by threonine aldolase: NRG857_03930.
- Quinate <=> 3-Dehydroquinate. Quinate + NADP+ <=> 3-Dehydroquinate + NADPH + H+ (R06846, EC 1.1.1.282). Catalysed by quinate/shikimate dehydrogenase: NRG857_08475.
- (6Z,9Z,12Z)-Octadecatrienoic acid <=> Linoleate. Linoleate + 2 Reduced ferredoxin + Oxygen + 2 H+ <=> (6Z,9Z,12Z)-Octadecatrienoic acid + 2 Oxidized ferredoxin + 2 H2O (R07063, EC 1.14.19.46). Catalysed by sn-1 linoleoyl-lipid 6-desaturase: NRG857_06320.
- 1-(1-Alkenyl)-sn-glycero-3-phosphoethanolamine <=> O-1-Alk-1-enyl-2-acyl-sn-glycero-3-phosphoethanolamine. O-1-Alk-1-enyl-2-acyl-sn-glycero-3-phosphoethanolamine + H2O <=> 1-(1-Alkenyl)-sn-glycero-3-phosphoethanolamine + Carboxylate (R07379, EC 3.1.1.4). Catalysed by phospholipase A1/A2: NRG857_18965.
- (R)-Lipoate <=> Lipoyl-AMP. ATP + (R)-Lipoate <=> Diphosphate + Lipoyl-AMP (R07770, EC 6.3.1.20). Catalysed by lipoate---protein ligase: NRG857_22180.
- 4-Fluoromuconolactone <=> 2-Maleylacetate. 4-Fluoromuconolactone + H2O <=> 2-Maleylacetate + Hydrofluoric acid (R08121, EC 3.1.1.45). Catalysed by carboxymethylenebutenolidase: NRG857_19100.
- N-Acetyl-D-galactosamine <=> N-Acetyl-D-galactosamine 6-phosphate. N-Acetyl-D-galactosamine + Protein N(pi)-phospho-L-histidine <=> N-Acetyl-D-galactosamine 6-phosphate + Protein histidine (R08366, EC 2.7.1.-). Catalysed by N-acetylgalactosamine PTS system EIIA component: NRG857_15575; N-acetylgalactosamine PTS system EIIB component: NRG857_15560; N-acetylgalactosamine PTS system EIIC component: NRG857_15565; N-acetylgalactosamine PTS system EIID component: NRG857_15570.
- N-Acetyl-D-galactosamine 6-phosphate <=> D-Galactosamine 6-phosphate. N-Acetyl-D-galactosamine 6-phosphate + H2O <=> D-Galactosamine 6-phosphate + Acetate (R05168, EC 3.5.1.-). Catalysed by N-acetylgalactosamine-6-phosphate deacetylase: NRG857_15580.
- D-Galactosamine <=> D-Galactosamine 6-phosphate. D-Galactosamine + Protein N(pi)-phospho-L-histidine <=> D-Galactosamine 6-phosphate + Protein histidine (R08367, EC 2.7.1.-). Catalysed by N-acetylgalactosamine PTS system EIIA component: NRG857_15575; galactosamine PTS system EIIB component: NRG857_15595; galactosamine PTS system EIIC component: NRG857_15600; galactosamine PTS system EIID component: NRG857_15605.
- Reduced riboflavin <=> Riboflavin. Reduced riboflavin + NAD+ <=> Riboflavin + NADH + H+ (R09750, EC 1.5.1.41). Catalysed by NAD(P)H-flavin reductase: fre.
- Linamarin <=> Acetone cyanohydrin. Linamarin + H2O <=> Acetone cyanohydrin + beta-D-Glucose (R10040, EC 3.2.1.21). Catalysed by beta-glucosidase: NRG857_10820.
- Biotin sulfoxide <=> Biotin. Biotin sulfoxide + NADPH + H+ <=> Biotin + NADP+ + H2O (R10127, EC 1.-.-.-). Catalysed by biotin/methionine sulfoxide reductase: NRG857_17680.
- Propane-1,2-diol <=> Hydroxyacetone. Propane-1,2-diol + NAD+ <=> Hydroxyacetone + NADH + H+ (R10717, EC 1.1.1.6). Catalysed by glycerol dehydrogenase: gldA.
- L-Allothreonine <=> L-2-Amino-3-oxobutanoic acid. L-Allothreonine + NADP+ <=> L-2-Amino-3-oxobutanoic acid + NADPH + H+ (R10851, EC 1.1.1.381). Catalysed by 3-hydroxy acid dehydrogenase / malonic semialdehyde reductase: NRG857_07625.
- (S)-2-Aminobutanoate <=> 2-Oxobutanoate. (S)-2-Aminobutanoate + 2-Oxoglutarate <=> 2-Oxobutanoate + L-Glutamate (R10991, EC 2.6.1.42). Catalysed by branched-chain amino acid aminotransferase: NRG857_18730.
- (S)-2-Aminobutanoate <=> gamma-L-Glutamyl-L-2-aminobutyrate. ATP + L-Glutamate + (S)-2-Aminobutanoate <=> ADP + Orthophosphate + gamma-L-Glutamyl-L-2-aminobutyrate (R10993, EC 6.3.2.2). Catalysed by glutamate---cysteine ligase: NRG857_13165.
- gamma-L-Glutamyl-L-2-aminobutyrate <=> Ophthalmate. ATP + gamma-L-Glutamyl-L-2-aminobutyrate + Glycine <=> ADP + Orthophosphate + Ophthalmate (R10994, EC 6.3.2.3). Catalysed by glutathione synthase: NRG857_14475.
- (R)-Lipoate <=> Enzyme N6-(lipoyl)lysine. ATP + (R)-Lipoate + [Lipoyl-carrier protein]-L-lysine <=> Protein N6-(lipoyl)lysine + AMP + Diphosphate (R11143, EC 6.3.1.20). Catalysed by lipoate---protein ligase: NRG857_22180.
- H. pylori KDO2-lipid IVA <=> Stearoyl-KDO2-lipid IVA. Octadecanoyl-[acyl-carrier protein] + H. pylori KDO2-lipid IVA <=> Stearoyl-KDO2-lipid IVA + Acyl-carrier protein (R12193, EC 2.3.1.-). Catalysed by Kdo2-lipid IVA lauroyltransferase/acyltransferase: NRG857_05080.
- Acyl-[acyl-carrier protein] <=> Acyl phosphate. Acyl-[acyl-carrier protein] + Orthophosphate <=> Acyl phosphate + Acyl-carrier protein (R12240, EC 2.3.1.274). Catalysed by phosphate acyltransferase: NRG857_05255.
- (R)-Lipoate <=> Lipoylprotein. ATP + (R)-Lipoate + Glycine cleavage system H <=> Lipoylprotein + AMP + Diphosphate (R12433, EC 6.3.1.20). Catalysed by lipoate---protein ligase: NRG857_22180.
- Dihydrolipoate <=> Dihydrolipoyl-AMP. ATP + Dihydrolipoate <=> Dihydrolipoyl-AMP + Diphosphate (R12434). Catalysed by lipoate---protein ligase: NRG857_22180.
- Daidzin <=> Daidzein. Daidzin + H2O <=> Daidzein + beta-D-Glucose (R13051, EC 3.2.1.21). Catalysed by beta-glucosidase: NRG857_10820.
- Triuret <=> 1-Carboxybiuret. Triuret + H2O <=> 1-Carboxybiuret + Ammonia (R13636, EC 3.5.2.-). Catalysed by triuret hydrolase: NRG857_19090.
- Acyl-[acyl-carrier protein] + Malonyl-[acyl-carrier protein] <=> 3-Oxoacyl-[acyl-carrier protein] + CO2 + Acyl-carrier protein (R02768, EC 2.3.1.179, 2.3.1.41). Catalysed by 3-oxoacyl-[acyl-carrier-protein] synthase I: NRG857_11765; 3-oxoacyl-[acyl-carrier-protein] synthase II: NRG857_05280.

Other genes on the map:
- NRG857_03270: hypothetical protein [K00424; EC 7.1.1.7]
- NRG857_18615: F0F1 ATP synthase subunit A [K02108]
- NRG857_18605: F0F1 ATP synthase subunit B [K02109]
- NRG857_18610: F0F1 ATP synthase subunit C [K02110]
- NRG857_18595: F0F1 ATP synthase subunit alpha [K02111; EC 7.1.2.2, 7.2.2.1]
- NRG857_18585: F0F1 ATP synthase subunit beta [K02112; EC 7.1.2.2, 7.2.2.1]
- NRG857_18600: F0F1 ATP synthase subunit delta [K02113]
- atpC (NRG857_18580): F0F1 ATP synthase subunit epsilon [K02114]
- NRG857_18590: F0F1 ATP synthase subunit gamma [K02115]
- NRG857_02025: cytochrome o ubiquinol oxidase subunit III [K02299]
- NRG857_02020: cytochrome o ubiquinol oxidase subunit IV [K02300]
- NRG857_13735: L-fucose mutarotase [K02431; EC 5.1.3.29]
- nagB (NRG857_03015): glucosamine-6-phosphate deaminase [K02564; EC 3.5.99.6]
- NRG857_18010: ADP-heptose:LPS heptosyl transferase I [K02841; EC 2.4.99.23]
- NRG857_18005: ADP-heptose:LPS heptosyltransferase II [K02843; EC 2.4.99.24]
- NRG857_18050: glucosyltransferase I [K02844; EC 2.4.1.-]
- NRG857_18015: lipid A-core:surface polymer ligase WaaL [K02847; EC 2.4.99.26]
- NRG857_18045: lipopolysaccharide kinase [K02848; EC 2.7.1.235]
- NRG857_18055: lipopolysaccharide core biosynthesis protein [K02849; EC 2.4.99.25]
- NRG857_18030: lipopolysaccharide core biosynthesis protein [K02850; EC 2.7.1.-]
- NRG857_18040: UDP-glucose:(glucosyl) LPS alpha1,3-glucosyltransferase WaaO [K03275; EC 2.4.1.-]
- NRG857_18035: UDP-galactose:(Glucosyl) LPS alpha1, 2-galactosyltransferase [K03276; EC 2.4.1.-]
- NRG857_04835: trimethylamine N-oxide (TMAO) reductase I, cytochrome c-type subunit [K03532]
- torD (NRG857_04845): chaperone protein TorD [K03533]
- NRG857_00430: transpeptidase involved in septal peptidoglycan synthesis (penicillin-binding protein 3) [K03587; EC 3.4.16.4]
- mtgA (NRG857_15910): monofunctional biosynthetic peptidoglycan transglycosylase [K03814; EC 2.4.99.28]
- NRG857_05350: respiratory NADH dehydrogenase 2/cupric reductase [K03885; EC 1.6.5.9]
- mrcB (NRG857_00770): penicillin-binding protein 1b [K05365; EC 2.4.99.28, 3.4.16.4]
- mrcA (NRG857_16810): peptidoglycan synthetase [K05366; EC 2.4.99.28, 3.4.16.4]
- NRG857_12535: penicillin-binding protein 1C [K05367; EC 2.4.99.28]
- NRG857_02890: penicillin-binding protein 2 [K05515; EC 3.4.16.4]
- NRG857_02875: D-alanyl-D-alanine carboxypeptidase fraction A [K07258; EC 3.4.16.4]
- NRG857_03775: D-alanyl-D-alanine carboxypeptidase fraction C [K07258; EC 3.4.16.4]
- dacD (NRG857_10260): D-alanyl-D-alanine carboxypeptidase [K07258; EC 3.4.16.4]
- NRG857_15780: D-alanyl-D-alanine carboxypeptidase/endopeptidase [K07259; EC 3.4.16.4, 3.4.21.-]
- NRG857_09390: TMAO reductase III (TorYZ), cytochrome c-type subunit [K07821]
- NRG857_04460: hypothetical protein [K22501; EC 7.1.1.7]
- NRG857_15665: hypothetical protein [K24843]
- NRG857_14770: putative epimerase [K28561; EC 1.-.-.-]
- NRG857_06025: hypothetical protein [K29029; EC 5.3.2.2]

Modules complete in this genome:
- Valine/isoleucine biosynthesis, pyruvate => valine / 2-oxobutanoate => isoleucine (M00019)
- Serine biosynthesis, glycerate-3P => serine (M00020)
- Cysteine biosynthesis, serine => cysteine (M00021)
- Shikimate pathway, phosphoenolpyruvate + erythrose-4P => chorismate (M00022)
- Tryptophan biosynthesis, chorismate => tryptophan (M00023)
- Phenylalanine biosynthesis, chorismate => phenylpyruvate => phenylalanine (M00024)
- Tyrosine biosynthesis, chorismate => HPP => tyrosine (M00025)
- GABA (gamma-Aminobutyrate) shunt (M00027)
- Riboflavin biosynthesis, plants and bacteria, GTP => riboflavin/FMN/FAD (M00125)
- Tetrahydrofolate biosynthesis, GTP => THF (M00126)
- Fumarate reductase, prokaryotes (M00150)
- C10-C20 isoprenoid biosynthesis, bacteria (M00364)
- Histidine biosynthesis, PRPP => histidine (M00026)
- Ornithine biosynthesis, glutamate => ornithine (M00028)
- Thiamine biosynthesis, prokaryotes, AIR (+ DXP/tyrosine) => TMP/TPP (M00127)
- De novo purine biosynthesis, PRPP + glutamine => IMP (M00048)
- Adenine ribonucleotide biosynthesis, IMP => ADP,ATP (M00049)
- Guanine ribonucleotide biosynthesis, IMP => GDP,GTP (M00050)
- De novo pyrimidine biosynthesis, glutamine (+ PRPP) => UMP (M00051)
- Pyrimidine ribonucleotide biosynthesis, UMP => UDP/UTP,CDP/CTP (M00052)
- Deoxyribonucleotide biosynthesis, ADP/GDP/CDP/UDP => dATP/dGTP/dCTP/dUTP (M00053)
- beta-Oxidation, acyl-CoA synthesis (M00086)
- Polyamine biosynthesis, arginine => agmatine => putrescine => spermidine (M00133)
- KDO2-lipid A biosynthesis, Raetz pathway, LpxL-LpxM type (M00060)
- Glucuronate degradation, glucuronate => pyruvate + glyceraldehyde-3P (M00061)
- CMP-KDO biosynthesis, ribulose-5P => CMP-KDO (M00063)
- ADP-LDmanHep biosynthesis, sedoheptulose-7P => ADP-LDmanHep (M00064)
- Cytochrome bd ubiquinol oxidase (M00153)
- NADH:quinone oxidoreductase, prokaryotes (M00144)
- Succinate dehydrogenase, prokaryotes (M00149)
- Citrate cycle, first carbon oxidation, oxaloacetate => 2-oxoglutarate (M00010)
- Citrate cycle, second carbon oxidation, 2-oxoglutarate => oxaloacetate (M00011)
- Glyoxylate cycle (M00012)
- Glycolysis, core module involving three-carbon compounds (M00002)
- Gluconeogenesis, oxaloacetate => fructose-6P (M00003)
- Pentose phosphate pathway (Pentose phosphate cycle) (M00004)
- PRPP biosynthesis, ribose-5P => PRPP (M00005)
- Pentose phosphate pathway, oxidative phase, glucose-6P => ribulose-5P (M00006)
- Glycolysis (Embden-Meyerhof pathway), glucose => pyruvate (M00001)
- NAD biosynthesis, aspartate => quinolinate => NAD (M00115)
- Menaquinone biosynthesis, chorismate (+ polyprenyl-PP) => menaquinol (M00116)
- Ubiquinone biosynthesis, prokaryotes, chorismate (+ polyprenyl-PP) => ubiquinol (M00117)
- Glutathione biosynthesis, glutamate => glutathione (M00118)
- Pantothenate biosynthesis, valine/L-aspartate => pantothenate (M00119)
- Pentose phosphate pathway, non-oxidative phase, fructose-6P => ribose-5P (M00007)
- Entner-Doudoroff pathway, glucose-6P => glyceraldehyde-3P + pyruvate (M00008)
- Citrate cycle (TCA cycle, Krebs cycle) (M00009)
- Proline biosynthesis, glutamate => proline (M00015)
- Lysine biosynthesis, succinyl-DAP pathway, aspartate => lysine (M00016)
- Methionine biosynthesis, aspartate => homoserine => methionine (M00017)
- Threonine biosynthesis, aspartate => homoserine => threonine (M00018)
- Coenzyme A biosynthesis, pantothenate => CoA (M00120)
- Heme biosynthesis, plants and bacteria, glutamate => heme (M00121)
- Biotin biosynthesis, pimeloyl-ACP/CoA => biotin (M00123)
- Pyridoxal phosphate biosynthesis, erythrose-4P => pyridoxal-P (M00124)
- C5 isoprenoid biosynthesis, non-mevalonate pathway (M00096)
- Assimilatory sulfate reduction, sulfate => H2S (M00176)
- UDP-Glc biosynthesis, Glc => UDP-Glc (M00549)
- Ascorbate degradation, ascorbate => D-xylulose-5P (M00550)
- Galactonate degradation, De Ley-Doudoroff pathway, galactonate => glycerate-3P (M00552)
- Betaine biosynthesis, choline => betaine (M00555)
- Glycine cleavage system (M00621)
- Galactose degradation, Leloir pathway, galactose => alpha-D-glucose-1P (M00632)
- Und-P-alpha-L-Ara4N biosynthesis, UDP-Glc => UDP-L-Ara4FN => Und-P-alpha-L-Ara4N (M00761)
- Cytochrome o ubiquinol oxidase (M00417)
- UDP-Gal biosynthesis, Gal => UDP-Gal (M00554)
- Dissimilatory nitrate reduction, nitrate => ammonia (M00530)
- Isoleucine biosynthesis, threonine => 2-oxobutanoate => isoleucine (M00570)
- Pimeloyl-ACP biosynthesis, BioC-BioH pathway, malonyl-ACP => pimeloyl-ACP (M00572)
- Galacturonate degradation, bacteria, galacturonate => pyruvate + glyceraldehyde-3P (M00631)
- F-type ATPase, prokaryotes and chloroplasts (M00157)
- Phosphate acetyltransferase-acetate kinase pathway, acetyl-CoA => acetate (M00579)
- Leucine biosynthesis, 2-oxoisovalerate => 2-oxoisocaproate (M00432)
- Fatty acid biosynthesis, initiation (M00082)
- Fatty acid biosynthesis, elongation (M00083)
- CAM (Crassulacean acid metabolism), dark (M00168)
- Pyruvate oxidation, pyruvate => acetyl-CoA (M00307)
- beta-Oxidation (M00087)
- Phosphatidylethanolamine (PE) biosynthesis, PA => PS => PE (M00093)
- Arginine biosynthesis, ornithine => arginine (M00844)
- Siroheme biosynthesis, glutamyl-tRNA => siroheme (M00846)
- Glycogen degradation, glycogen => glucose-6P (M00855)
- Glycogen biosynthesis, glucose-1P => glycogen/starch (M00854)
- Arginine succinyltransferase pathway, arginine => glutamate (M00879)
- Lipoic acid biosynthesis, plants and bacteria, octanoyl-ACP => dihydrolipoyl-E2/H (M00881)
- Molybdenum cofactor biosynthesis, GTP => molybdenum cofactor (M00880)
- Pyrimidine deoxyribonucleotide biosynthesis, UDP => dTTP (M00938)
- Pyrimidine degradation, uracil => 3-hydroxypropanoate (M00939)
- Proline degradation, proline => glutamate (M00970)
- Lysine degradation, bacteria, L-lysine => succinate (M00956)
- Guanine ribonucleotide degradation, GMP => Urate (M00959)
- UDP-GlcNAc biosynthesis, prokaryotes, Fru-6P => UDP-GlcNAc (M00909)
- Adenine ribonucleotide degradation, AMP => Urate (M00958)
- Aerobactin biosynthesis, lysine => aerobactin (M00918)
- Thiamine salvage pathway, HMP/HET => TMP (M00899)
- Ubiquinone biosynthesis, O2-independent, prokaryotes, chorismate (+ polyprenyl-PP) => ubiquinol (M00989)
- UDP-MurNAc biosynthesis, Fru-6P => UDP-MurNAc (M00995)
- GDP-L-Fuc biosynthesis, GDP-Man => GDP-L-Fuc (M01016)
- PreQ1 biosynthesis, GTP => 7-Aminomethyl-7-deazaguanine (M00988)
- UDP-ManNAcA biosynthesis, UDP-GlcNAc => UDP-ManNAcA (M01014)
- dTDP-D-Fuc4NAc biosynthesis, Glc-1P => dTDP-D-Fuc4NAc (M01025)
- Methylcitrate cycle (M00982)
- GDP-Man biosynthesis, Fru-6P => GDP-Man (M01000)

Related pathways:
- Glycolysis / Gluconeogenesis; Citrate cycle (TCA cycle); Pentose phosphate pathway; Pentose and glucuronate interconversions; Fructose and mannose metabolism; Galactose metabolism; Ascorbate and aldarate metabolism; Fatty acid biosynthesis; Fatty acid degradation; Secondary bile acid biosynthesis; Ubiquinone and other terpenoid-quinone biosynthesis; Oxidative phosphorylation; Arginine biosynthesis; Purine metabolism; Pyrimidine metabolism; Alanine, aspartate and glutamate metabolism; Glycine, serine and threonine metabolism; Monobactam biosynthesis; Cysteine and methionine metabolism; Valine, leucine and isoleucine degradation; Valine, leucine and isoleucine biosynthesis; Lysine biosynthesis; Lysine degradation; Arginine and proline metabolism; Carbapenem biosynthesis; Histidine metabolism; Tyrosine metabolism; Phenylalanine metabolism; Chlorocyclohexane and chlorobenzene degradation; Benzoate degradation; Fluorobenzoate degradation; Tryptophan metabolism; Phenylalanine, tyrosine and tryptophan biosynthesis; Novobiocin biosynthesis; beta-Alanine metabolism; Taurine and hypotaurine metabolism; Phosphonate and phosphinate metabolism; Selenocompound metabolism; Cyanoamino acid metabolism; D-Amino acid metabolism; Glutathione metabolism; Starch and sucrose metabolism; Other glycan degradation; Amino sugar and nucleotide sugar metabolism; Streptomycin biosynthesis; Polyketide sugar unit biosynthesis; Acarbose and validamycin biosynthesis; Lipopolysaccharide biosynthesis; O-Antigen nucleotide sugar biosynthesis; O-Antigen repeat unit biosynthesis; Exopolysaccharide biosynthesis; Peptidoglycan biosynthesis; Teichoic acid biosynthesis; Glycerolipid metabolism; Inositol phosphate metabolism; Glycerophospholipid metabolism; Ether lipid metabolism; Linoleic acid metabolism; alpha-Linolenic acid metabolism; Sphingolipid metabolism; Pyruvate metabolism; Toluene degradation; Chloroalkane and chloroalkene degradation; Naphthalene degradation; Aminobenzoate degradation; Glyoxylate and dicarboxylate metabolism; Nitrotoluene degradation; Propanoate metabolism; Butanoate metabolism; C5-Branched dibasic acid metabolism; One carbon pool by folate; Methane metabolism; Carbon fixation by Calvin cycle; Other carbon fixation pathways; Thiamine metabolism; Riboflavin metabolism; Vitamin B6 metabolism; Nicotinate and nicotinamide metabolism; Pantothenate and CoA biosynthesis; Biotin metabolism; Lipoic acid metabolism; Folate biosynthesis; Porphyrin metabolism; Terpenoid backbone biosynthesis; Pinene, camphor and geraniol degradation; Nitrogen metabolism; Sulfur metabolism; Caprolactam degradation; Degradation of flavonoids; Biosynthesis of various other secondary metabolites; Biosynthesis of various plant secondary metabolites; Biosynthesis of unsaturated fatty acids; Biosynthesis of siderophore group nonribosomal peptides
